AGORA2 Streptococcus mutans 4SM1, a genome-scale metabolic model of Streptococcus mutans 4SM1: subsystems with one or two reactions

Benzoate degradation
1. 4-oxalocrotonate tautomerase (2HMCOXT), EC 5.3.2.6
   2-Hydroxymuconate <=> 4-Oxalocrotonate  (cytosol)
   Genes: SMU22_RS08030
2. 4-carboxymuconolactone decarboxylase (CMLDC), EC 4.1.1.44
   2-Carboxy-2,5-dihydro-5-oxofuran-2-acetate + H+ => 5-Oxo-4,5-dihydrofuran-2-acetate + CO2  (cytosol)
   Genes: SMU22_RS03470 or WP_002272563.1

Zeatin biosynthesis
1. 2-Isopentenyl-diphosphate:ATP delta2-isopentenyltransferase (2IPDPIPT)
   ATP + Dimethylallyl diphosphate + H+ <=> Isopentenyladenosine-5-triphosphate + Diphosphate  (cytosol)
   Genes: WP_002267980.1 or SMU22_RS06330
2. 2-Isopentenyl-diphosphate:ADP delta2-isopentenyltransferase (IPDPIPT)
   ADP + Dimethylallyl diphosphate + H+ <=> Isopnetenyladenosine-5-diphosphate + Diphosphate  (cytosol)
   Genes: WP_002267980.1 or SMU22_RS06330

Carbon fixation pathways in prokaryotes
1. 3-Hydroxypropionyl-CoA hydro-lyase (3HPCOAHL)
   3-hydroxypropanoyl-CoA(4-) <=> H2O + acryloyl-CoA(4-)  (cytosol)
   Genes: WP_002266578.1

Aminobenzoate degradation
1. 4-Nitrophenyl phosphate phosphohydrolase (4NTPPH2), EC 3.1.3.1, 3.1.3.2, 3.1.3.41
   4-nitrophenyl phosphate(2-) + H2O => H+ + phosphate + 4-Hydroxynitrobenzene, p-Nitrophenol  (cytosol)
   Genes: WP_002261929.1
2. Acylamide aminohydrolase (BZAMAH), EC 3.5.1.4
   Benzamide + H2O => benzoate + Ammonium  (cytosol)
   Genes: SMU22_RS07535

Steroid metabolism
1. Acetyl-CoA:cortisol O-acetyltransferase (ACCOACORAT)
   Acetyl-CoA + cortisol <=> CoA + Hydrocortisone acetate  (cytosol)
   Genes: WP_002265713.1

Atrazine degradation
1. biuret amidohydrolase (BUAMDH)
   Biuret + H2O <=> Allophanate + Ammonium  (cytosol)
   Genes: WP_002272128.1 or SMU22_RS03365
2. Biuret amidohydrolase (BURTADH)
   Biuret + H2O + H+ <=> CO2 + Ammonium + Urea  (cytosol)
   Genes: SMU22_RS03365 or WP_002272128.1

C5-branched dibasic acid metabolism
1. (3S)-citryl-CoA oxaloacetate-lyase (acetyl-CoA-forming) (CCOAOAAL)
   (3S)-Citryl-CoA <=> Acetyl-CoA + H+ + Oxaloacetate  (cytosol)
   Genes: WP_002272555.1
2. methyloxaloacetate carboxy-lyase (2-oxobutanoate-forming) (MOACL)
   2-Oxobutanoate + CO2 <=> H+ + Methyloxaloacetate  (cytosol)
   Genes: WP_019316364.1 or SMU22_RS06470

Toluene degradation
1. 4-Carboxymethyl-4-methylbut-2-en-1,4-olide methylmutase (CMMBMM)
   4-Methylmuconolactone <=> 3-Methylmuconolactone  (cytosol)
   Genes: WP_002266367.1

Methane metabolism
1. formaldehyde dehydrogenase (FALDH2), EC 1.1.1, 1.1.1.284
   hydroxymethylglutathione + NAD+ <=> S-formylglutathionate(1-) + H+ + NADH  (cytosol)
   Genes: SMU22_RS03435
2. S-(hydroxymethyl)glutathione:NADP+ oxidoreductase (SHMGTyOX), EC 1.1.1.284
   S-(hydroxymethyl)glutathione(1-) + NADP+ <=> S-formylglutathionate(1-) + H+ + NADPH  (cytosol)
   Genes: SMU22_RS03435

Bile acid metabolism
1. Glycodeoxycholate hydrolysis by bile salt hydrolase (EC 3.5.1.24) (GDCABSHe)
   Glycodeoxycholic Acid + H2O => deoxycholic acid + Glycine + H+  (extracellular space)
   Genes: WP_002266081.1 or SMU22_RS03480
2. Taurodeoxycholate hydrolysis by bile salt hydrolase (EC 3.5.1.24) (TDCABSHe)
   H2O + Taurodeoxycholic acid => deoxycholic acid + Taurine  (extracellular space)
   Genes: WP_002266081.1 or SMU22_RS03480

tRNA Charging
1. glutamyl-tRNA reductase (GLUTRR), EC 1.2.1.70
   L-Glutamyl-tRNA(Glu) + H+ + NADPH => L-Glutamate 1-semialdehyde + NADP+ + tRNA (Glu)  (cytosol)
2. Glutamyl-tRNA synthetase (GLUTRS), EC 6.1.1.17
   ATP + L-glutamate + tRNA (Glu) => AMP + L-Glutamyl-tRNA(Glu) + Diphosphate  (cytosol)
   Genes: SMU22_RS02575

Geraniol degradation
1. geranial:NAD+ oxidoreductase (GRNLOR)
   H2O + NAD+ + trans-Citral <=> Geranic acid + 2 H+ + NADH  (cytosol)
   Genes: SMU22_RS06245 or WP_002265864.1

Histone phosphorylation
1. [Protein]-L-serine epimerase (LSERE)
   Protein serine <=> [Protein]-D-serine  (cytosol)
   Genes: SMU22_RS04705 or racE [WP_002264058.1]
2. ATP:protein-L-histidine N(pi)-phosphotransferase (PHPT)
   ATP + Protein histidine => ADP + H+ + Protein N-pros-phosphohistidine  (cytosol)
   Genes: WP_002265895.1 or SMU22_RS08445 or SMU22_RS02850

Limonene and pinene degradation
1. cis-2-Methyl-5-isopropylhexa-2,5-dienal dehydrogenase (MIPHDDH)
   cis-2-Methyl-5-isopropylhexa-2,5-dienal + H2O + NAD+ <=> cis-2-Methyl-5-isopropylhexa-2,5-dienoic acid + 2 H+ + NADH  (cytosol)
   Genes: SMU22_RS06245 or WP_002265864.1
2. trans-2-Methyl-5-isopropylhexa-2,5-dienal dehydrogenase (TMIPHDH)
   H2O + NAD+ + trans-2-Methyl-5-isopropylhexa-2,5-dienal <=> 2 H+ + NADH + trans-2-Methyl-5-isopropylhexa-2,5-dienoic acid  (cytosol)
   Genes: WP_002265864.1 or SMU22_RS06245

Primary amine metabolism
1. N-Methyl-2-oxoglutaramate methylamidohydrolase (MOGMAH)
   H2O + N-Methyl-2-oxoglutaramate <=> 2-Oxoglutarate + methylammonium  (cytosol)
   Genes: SMU22_RS03550 or WP_002272587.1

Cyanoamino acid metabolism
1. (Z)-phenylacetaldehyde-oxime hydro-lyase (PACALDOHL)
   (Z)-Phenylacetaldehyde oxime <=> Benzyl cyanide + H2O  (cytosol)
   Genes: SMU22_RS02185 or WP_002266291.1

Oxidative phosphorylation
1. Inorganic Diphosphatase (PPA), EC 3.6.1.1
   H2O + Diphosphate => H+ + 2 phosphate  (cytosol)
   Genes: SMU22_RS08540 or I6L88_RS01335 [WP_002262586.1]

Lipoate metabolism
1. RE1944 (RE1944C), EC 2.3.1.65
   ATP + Lipoate <=> lipoyl-AMP(1-) + Diphosphate  (cytosol)
   Genes: SMU22_RS03385

Carbon fixation in photosynthetic organisms
1. Sedoheptulose 1,7-bisphosphate 1-phosphohydrolase (S17BPH)
   H2O + Sedoheptulose 1,7-bisphosphate => phosphate + Sedoheptulose 7-phosphate  (cytosol)
   Genes: SMU22_RS04900

ROS detoxification
1. Superoxide Dismutase (SPODM), EC 1.15.1.1
   2 H+ + 2 superoxide => Hydrogen peroxide + O2  (cytosol)
   Genes: SMU22_RS04060
2. hydrogen peroxide reductase (thioredoxin) (THIORDXi), EC 1.11.1.7
   Hydrogen peroxide + Reduced thioredoxin => 2 H2O + Oxidized thioredoxin  (cytosol)
   Genes: SMU22_RS07740 or WP_002265513.1

Taurine and hypotaurine metabolism
1. Hypotaurine:NAD+ Oxidoreductase (r0381)
   H2O + Hypotaurine + NAD+ <=> H+ + NADH + Taurine  (cytosol)
   Genes: gorA [WP_002261988.1]
2. L-arginine:taurine amidinotransferase (TAUAT)
   L-arginine + Taurine <=> Ornithine + Taurocyamine  (cytosol)
   Genes: SMU22_RS04310

Others
1. triphosphoribosyl-dephospho-CoA synthase (TPRDPCOAS)
   ATP + Dephospho-CoA + H+ <=> Adenine + 2-(5-triphosphoribosyl)-3-dephospho-CoA  (cytosol)
   Genes: WP_002263708.1 or WP_002266834.1 or SMU22_RS03830 or SMU22_RS08600

CoA catabolism
1. ATP:Pantothenate 4-Phosphotransferase (r0679), EC 2.7.1.33
   N-[(R)-pantothenoyl]-L-cysteinate + ATP <=> N-((R)-4-Phosphopantothenoyl)-L-cysteine + ADP + H+  (cytosol)
   Genes: SMU22_RS07115

Bile acid synthesis
1. Alcohol Dehydrogenase Bile Acid Biosynthesis (r0739)
   NAD+ + 5beta-cholestane-3alpha,7alpha,26-triol <=> H+ + NADH + 3alpha,7alpha-dihydroxy-5beta-cholestan-26-al  (cytosol)
   Genes: SMU22_RS07745 or SMU22_RS03350